A KEGG organism pathway
Organism: Cereibacter sphaeroides 2.4.1 (Prokaryotes > Bacteria > Alphaproteobacteria > Cereibacter)
Genes are placed on KEGG's reference pathway by orthology. The organism may not use every step.

[Reaction sequence 1 (genes listed for only part of it)]
Step 1: Malonyl-[acyl-carrier protein] => Malonyl-[acp] methyl ester. Reaction R09543. No gene is listed for this step.
Step 2: Malonyl-[acp] methyl ester => 3-Ketoglutaryl-[acp] methyl ester. Malonyl-[acp] methyl ester + Malonyl-[acyl-carrier protein] <=> 3-Ketoglutaryl-[acp] methyl ester + CO2 + Acyl-carrier protein (R10115, EC 2.3.1.179, 2.3.1.41). Catalysed by 3-oxoacyl-[acyl-carrier-protein] synthase I: fabB (RSP_3177), RSP_3468; 3-oxoacyl-[acyl-carrier-protein] synthase II: fabF (RSP_2464).
Step 3: 3-Ketoglutaryl-[acp] methyl ester => 3-Hydroxyglutaryl-[acp] methyl ester. 3-Ketoglutaryl-[acp] methyl ester + NADPH + H+ <=> 3-Hydroxyglutaryl-[acp] methyl ester + NADP+ (R10116, EC 1.1.1.100). Catalysed by 3-oxoacyl-[acyl-carrier protein] reductase: RSP_0610, RSP_2371, fabG (RSP_2461), fabG1 (RSP_2538), RSP_3062, RSP_3440.
Step 4: 3-Hydroxyglutaryl-[acp] methyl ester => Enoylglutaryl-[acp] methyl ester. 3-Hydroxyglutaryl-[acp] methyl ester <=> Enoylglutaryl-[acp] methyl ester + H2O (R10117, EC 4.2.1.59). Catalysed by 3-hydroxyacyl-[acyl-carrier-protein] dehydratase: fabZ (RSP_2712).
Step 5: Enoylglutaryl-[acp] methyl ester => Glutaryl-[acp] methyl ester. Enoylglutaryl-[acp] methyl ester + NADPH + H+ <=> Glutaryl-[acp] methyl ester + NADP+ (R10118, EC 1.3.1.10). Catalysed by enoyl-[acyl-carrier protein] reductase I: RSP_1256, fabI1 (RSP_2344), fabI (RSP_3176).
Step 6: Glutaryl-[acp] methyl ester => 3-Ketopimeloyl-[acp] methyl ester. Glutaryl-[acp] methyl ester + Malonyl-[acyl-carrier protein] <=> 3-Ketopimeloyl-[acp] methyl ester + CO2 + Acyl-carrier protein (R10119, EC 2.3.1.179, 2.3.1.41). Catalysed by 3-oxoacyl-[acyl-carrier-protein] synthase I: fabB, RSP_3468; 3-oxoacyl-[acyl-carrier-protein] synthase II: fabF.
Step 7: 3-Ketopimeloyl-[acp] methyl ester => 3-Hydroxypimeloyl-[acp] methyl ester. 3-Ketopimeloyl-[acp] methyl ester + NADPH + H+ <=> 3-Hydroxypimeloyl-[acp] methyl ester + NADP+ (R10120, EC 1.1.1.100). Catalysed by 3-oxoacyl-[acyl-carrier protein] reductase: RSP_0610, RSP_2371, fabG, fabG1, RSP_3062, RSP_3440.
Step 8: 3-Hydroxypimeloyl-[acp] methyl ester => Enoylpimeloyl-[acp] methyl ester. 3-Hydroxypimeloyl-[acp] methyl ester <=> Enoylpimeloyl-[acp] methyl ester + H2O (R10121, EC 4.2.1.59). Catalysed by 3-hydroxyacyl-[acyl-carrier-protein] dehydratase: fabZ.
Step 9: Enoylpimeloyl-[acp] methyl ester => Pimeloyl-[acyl-carrier protein] methyl ester. Enoylpimeloyl-[acp] methyl ester + NADPH + H+ <=> Pimeloyl-[acyl-carrier protein] methyl ester + NADP+ (R10122, EC 1.3.1.10). Catalysed by enoyl-[acyl-carrier protein] reductase I: RSP_1256, fabI1, fabI.
Step 10: Pimeloyl-[acyl-carrier protein] methyl ester => Pimeloyl-[acyl-carrier protein]. Reaction R09725. No gene is listed for this step.

[Further reactions]
  Dethiobiotin => Biotin. Dethiobiotin + Sulfur donor + 2 S-Adenosyl-L-methionine + 2 e- + 2 H+ <=> Biotin + 2 L-Methionine + 2 5'-Deoxyadenosine (R01078, EC 2.8.1.6). Catalysed by biotin synthase: bioB (RSP_1923).
  Biotin => Biotinyl-5'-AMP. ATP + Biotin <=> Diphosphate + Biotinyl-5'-AMP (R01074, EC 6.3.4.15). Catalysed by BirA family transcriptional regulator, biotin operon repressor / biotin---[acetyl-CoA-carboxylase] ligase: birA (RSP_2532).
  Biotinyl-5'-AMP => Holo-[carboxylase]. Biotinyl-5'-AMP + Apo-[carboxylase] <=> AMP + Holo-[carboxylase] (R05145, EC 6.3.4.15). Catalysed by BirA family transcriptional regulator, biotin operon repressor / biotin---[acetyl-CoA-carboxylase] ligase: birA.

[Compounds on the reference map, across all species]
L-Lysine; Urea; Biotin; 7,8-Diaminononanoate; Pimeloyl-CoA; 8-Amino-7-oxononanoate; Malonyl-[acyl-carrier protein]; Biotinyl-CoA; Dethiobiotin; Pimelate; Biocytin; Biotinyl-5'-AMP; Holo-[carboxylase]; Malonyl-[acp] methyl ester; Pimeloyl-[acyl-carrier protein]; Pimeloyl-[acyl-carrier protein] methyl ester; 3-Ketoglutaryl-[acp] methyl ester; 3-Hydroxyglutaryl-[acp] methyl ester; Enoylglutaryl-[acp] methyl ester; Glutaryl-[acp] methyl ester; 3-Ketopimeloyl-[acp] methyl ester; 3-Hydroxypimeloyl-[acp] methyl ester; Enoylpimeloyl-[acp] methyl ester; Bisnorbiotin; Tetranorbiotin; Biotin sulfoxide; Biotin sulfone; Long-chain acyl-[acyl-carrier protein]; 8-Amino-7-(carboxyamino)nonanoate

This pathway is Biotin metabolism - Cereibacter sphaeroides 2.4.1.
KEGG pathway rsp00780
Class: Metabolism > Metabolism of cofactors and vitamins

Biotin (vitamin H or vitamin B7) is the essential cofactor of biotin-dependent carboxylases, such as pyruvate carboxylase and acetyl-CoA carboxylase. Mammals cannot synthesize biotin, while in bacteria, fungi, and plants it is synthesized from pimelate thioester through different pathways. In E. coli and many organisms, pimelate thioester is derived from malonyl-ACP. The pathway starts with the methylation to malonyl-ACP methyl ester, followed by the fatty acid chain elongation cycle to form pimeloyl-ACP methyl ester, which is then demethylated to form pimeloyl-ACP. Pimeloyl-ACP is converted to biotin through the final four steps in the biotin bicyclic ring assembly, which are conserved among biotin-producing organisms. In B. subtilis, biotin is derived from pimeloyl-ACP formed by oxidative cleavage of long-chain acyl-ACPs. Some bacteria synthesize biotin from pimeloyl-CoA derived from pimelate. Biotin is covalently attached to biotin-dependent carboxylase by biotin protein ligase, also known as holocarboxylase synthase in mammals, to form an active holocarboxylase. After degradation of the biotinylated carboxylase into biocytin, it is further degraded by biotinidase to release free biotin, which is recycled in holocarboxylase synthesis. Biotin is catabolized by beta-oxidation of the valeric acid side chain or oxidation of sulfur in the heterocyclic ring.

[Related pathways]
  Fatty acid biosynthesis; Lysine degradation
